Naphthalene degradation in Anabaena sp. 90
Subsystem of Anabaena_sp__90_net_KBase_model (jackmeersman/ComputationalBiologyResearch), a genome-scale metabolic model of Anabaena sp. 90. It holds 6 reactions and 2 genes.
The model file names no subsystems; reactions are grouped by the subsystem or pathway that their identifiers have in BiGG, VMH, KEGG or MetaCyc, so a group may be only a fragment of its pathway.

1. rxn04723 (rxn04723_c0), EC 1.2.1.-
   H2O + NAD + 3-Methylsalicylaldehyde ⇌ NADH + 2 H+ + 3-Methylsalicylate  (cytosol_0)
   Genes: kb|g.26751.CDS.377

2. rxn04737 (rxn04737_c0), EC 1.2.1.-
   H2O + NAD + 2-Naphthaldehyde ⇌ NADH + 2 H+ + 2-Naphthoic acid  (cytosol_0)
   Genes: kb|g.26751.CDS.377

3. 3E 4 2 hydroxyphenyl 2 oxobut 3 enoate hydro lyase (rxn03484_c0), EC 4.1.2.45, 4.2.1.-
   Pyruvate + Salicylaldehyde ⇌ H2O + trans-O-Hydroxybenzylidenepyruvate  (cytosol_0)
   Genes: kb|g.26751.CDS.4486

4. rxn04727 (rxn04727_c0), EC 1.2.1.-
   H2O + NAD + 1-Naphthaldehyde ⇌ NADH + 2 H+ + 1-Naphthoic acid  (cytosol_0)
   Genes: kb|g.26751.CDS.377

5. salicylaldehyde:NAD+ oxidoreductase (rxn02107_c0), EC 1.2.1.-, 1.2.1.65
   H2O + NAD + Salicylaldehyde ⇌ NADH + 2 H+ + SALC  (cytosol_0)
   Genes: kb|g.26751.CDS.377

6. rxn04744 (rxn04744_c0), EC 1.2.1.-
   H2O + NAD + 4-Hydroxymethylsalicylaldehyde ⇌ NADH + 2 H+ + 4-Hydroxymethylsalicylate  (cytosol_0)
   Genes: kb|g.26751.CDS.377